One subsystem of iJN678_acetate (SBGlab/PROMICON), a genome-scale metabolic model of an organism or community that the file does not name: 6 reactions and 9 genes.
The model file names no subsystems; reactions are grouped by the subsystem or pathway that their identifiers have in BiGG, VMH, KEGG or MetaCyc, so a group may be only a fragment of its pathway.

- 2 Acetyl-CoA → Acetoacetyl-CoA + CoA in the cytosol. Acetyl-CoA C-acetyltransferase (EC 2.3.1.9), encoded by SGL_RS08620.
- ATP + Acetyl-CoA + Bicarbonate ⇌ ADP + H+ + Malonyl CoA + Phosphate in the cytosol. Acetyl-CoA carboxylase (EC 6.4.1.2), encoded by SGL_RS13980 and SGL_RS12910 and SGL_RS17700 and SGL_RS13735.
- Acyl carrier protein + Malonyl CoA ⇌ Malonyl-[acyl-carrier protein] + CoA in the cytosol. Malonyl-CoA-ACP transacylase (EC 2.3.1.-, 2.3.1.0, 2.3.1.39), encoded by SGL_RS05440.
- H+ + Malonyl-[acyl-carrier protein] + Acetyl-ACP → Acetoacetyl-ACP + Acyl carrier protein + CO2 in the cytosol. Beta-ketoacyl-ACP synthase (EC 2.3.1.-, 2.3.1.179, 2.3.1.180), encoded by SGL_RS09720 or SGL_RS09325 or SGL_RS05665.
- Acyl carrier protein + Acetyl-CoA ⇌ CoA + Acetyl-ACP in the cytosol. Acetyl-CoA ACP transacylase (EC 2.3.1.-, 2.3.1.179, 2.3.1.180), encoded by SGL_RS09325.
- H+ + Malonyl-[acyl-carrier protein] + Acetyl-CoA → Acetoacetyl-ACP + CO2 + CoA in the cytosol. Beta-ketoacyl-ACP synthase (2) (EC 2.3.1.180), encoded by SGL_RS05665 or SGL_RS09720.

Subsystem: Membrane Lipid Metabolism